One subsystem of Path2Models BMID000000140218, a genome-scale metabolic model of Pseudomonas stutzeri (strain ATCC 17588 / DSM 5190 / CCUG 11256 / JCM 5965 / LMG 11199 / NCIMB 11358 / Stanier 221): 3 reactions and 5 genes.
The model assigns no subsystems; reactions are grouped by the KEGG pathway of their KEGG reaction, so a group may be only a fragment of its pathway. Arrows are two-way because the pipeline did not curate directions.

reaction | equation | compartment | EC | gene rule | PMID
Glutathione: 15-HPETE oxidoreductase | 15(S)-HPETE(1-) + 2 glutathione ⇌ glutathione disulfide(2-) + H2O + 15(S)-HETE(1-) | intracellular | 1.11.1.9 | PSTAB_1033 or PSTAB_1301 or PSTAB_2515 | -
Glutathione: 5-HPETE oxidoreductase | 2 glutathione + 5(S)-HPTE ⇌ glutathione disulfide(2-) + H2O + 5-hydroxy-6E,8Z,11Z,14Z-icosatetraenoate | intracellular | 1.11.1.9 | PSTAB_1033 or PSTAB_1301 or PSTAB_2515 | -
(5-Glutamyl)-peptide:amino-acid 5-glutamyltransferase | H(+) + an L-amino acid + leukotriene C4 ⇌ 5-L-glutamyl amino acid + leukotriene D4 | intracellular | 2.3.2.2 | PSTAB_2893 or PSTAB_3964 | -

Subsystem: Arachidonic acid metabolism